One subsystem of Results_151012_ethanol_0.25_iMM904_NADcorrected_1127_FTHFLm_YPEtoh (tlawrence3/Tasmanian-Devil), a genome-scale metabolic model of Saccharomyces cerevisiae S288C: 7 reactions.
The model file names no subsystems; reactions are grouped by the subsystem or pathway that their identifiers have in BiGG, VMH, KEGG or MetaCyc, so a group may be only a fragment of its pathway.

- CO2 [cytosol] <=> CO2 [vacuole]. CO2 vacuolar transport, no gene assigned.
- Glycogen [cytosol] => Glycogen [vacuole]. Glycogen vacuolar  transport  via autophagy, no gene assigned.
- D_Glucose [cytosol] <=> D_Glucose [vacuole]. Glucose transport  vacuolar, no gene assigned.
- H2O [cytosol] <=> H2O [vacuole]. H2O transport  vacuolar, no gene assigned.
- phosphatidylethanolamine yeast specific [cytosol] <=> phosphatidylethanolamine yeast specific [vacuole]. Phosphatidylethanolamine vacuolar transport  yeast specific, no gene assigned.
- phosphatidylserine yeast specific [cytosol] <=> phosphatidylserine yeast specific [vacuole]. Phosphatidylserine vacuolar transport  yeast specific, no gene assigned.
- H [cytosol] + Trehalose [cytosol] <=> H [vacuole] + Trehalose [vacuole]. Trehalose vacuolar transport via proton symport, no gene assigned.

Subsystem: Transport, Vacuolar